Vitamin B6 metabolism in Legionella pneumophila 2300/99 Alcoy
Subsystem of 423212.4 (emmamglass/PATHGENN), a genome-scale metabolic model of Legionella pneumophila 2300/99 Alcoy. It holds 11 reactions and 11 genes.
The model file names no subsystems; reactions are grouped by the subsystem or pathway that their identifiers have in BiGG, VMH, KEGG or MetaCyc, so a group may be only a fragment of its pathway.
Gene identifiers with a prefix, such as bur:Bcep18194_B2855, appear to be sequence matches in KEGG and can belong to other species.

1. PYRIDOXINE-4-DEHYDROGENASE-RXN (rxn38275_c), EC 1.1.1.65
   NADP + Pyridoxol <=> NADPH + Pyridoxal + H+  (cytosol)
   Genes: bur:Bcep18194_B2855

2. NAD-dependent threonine 4-phosphate dehydrogenase (rxn03951_c), EC 1.1.1.262
   4-(Phosphonooxy)-threonine + NAD <=> 2-Amino-3-oxo-4-phosphonooxybutyrate + NADH + H+  (cytosol)
   Genes: lpc:LPC_0378 or rhj:HZY79_12550

3. rxn05116 (rxn05116_c)
   H+ + 2-Amino-3-oxo-4-phosphonooxybutyrate => CO2 + 3-Amino-2-oxopropyl phosphate  (cytosol)
   Genes: lpc:LPC_0378 or rhj:HZY79_12550

4. pyridoxine 5'-phosphate synthase (rxn04070_c), EC 2.6.99.2
   3-Amino-2-oxopropyl phosphate + 1-deoxy-D-xylulose5-phosphate => Pyridoxine phosphate + 2 H2O + Phosphate + H+  (cytosol)
   Genes: ctt:CtCNB1_0984 or dsf:UWK_02766 or lph:LPV_1083

5. 1.4.3.5 (Plastidal) (rxn38693_c)
   O2 + Pyridoxine phosphate => Pyridoxal phosphate + H2O2  (cytosol)
   Genes: lpc:LPC_1588 or lpn:lpg0536

6. 4-phospho-D-erythronate:NAD+ 2-oxidoreductase (rxn02939_c), EC 1.1.1.290
   4-Phosphoerythronate + NAD <=> 2-Oxo-3-hydroxy-4-phosphobutanoate + NADH + H+  (cytosol)
   Genes: lph:LPV_1054

7. O-Phospho-4-hydroxy-L-threonine:2-oxoglutarate aminotransferase (rxn03445_c), EC 2.6.1.52
   4-(Phosphonooxy)-threonine + 2-Oxoglutarate <=> L-Glutamate + 2-Oxo-3-hydroxy-4-phosphobutanoate  (cytosol)
   Genes: lpa:lpa_02081

8. O-Phospho-4-hydroxy-L-threonine phospho-lyase (adding water) (rxn03446_c), EC 4.2.3.1
   H2O + 4-(Phosphonooxy)-threonine => 4-Hydroxy-L-threonine + Phosphate  (cytosol)
   Genes: lpa:lpa_02372

9. 1.4.3.5 (Plastidal) (rxn31960_c)
   Pyridoxamine phosphate + H2O + O2 => NH3 + Pyridoxal phosphate + H2O2  (cytosol)
   Genes: lpc:LPC_1588 or lpn:lpg0536

10. Pyridoxine:oxygen oxidoreductase (deaminating) (rxn01252_c), EC 1.1.3.12, 1.4.3.5
   O2 + Pyridoxol => H2O2 + Pyridoxal  (cytosol)
   Genes: lpc:LPC_1588 or lpn:lpg0536

11. Pyridoxamine:oxygen oxidoreductase (deaminating) (rxn01251_c), EC 1.4.3.5
   PM + H2O + O2 => NH3 + H2O2 + Pyridoxal  (cytosol)
   Genes: lpc:LPC_1588 or lpn:lpg0536

Genes: bur:Bcep18194_B2855, ctt:CtCNB1_0984, dsf:UWK_02766, lph:LPV_1083, lpc:LPC_0378, rhj:HZY79_12550, lph:LPV_1054, lpa:lpa_02372, lpa:lpa_02081, lpc:LPC_1588, lpn:lpg0536